EMBL GEMs Bacteroides coprosuis DSM 18011: NAD Metabolism
Organism: Bacteroides coprosuis DSM 18011
6 reactions and 6 genes.
The model file names no subsystems; reactions are grouped by the subsystem or pathway that their identifiers have in BiGG, VMH, KEGG or MetaCyc, so a group may be only a fragment of its pathway.

- ATP + Deamino-NAD+ + L-Glutamine + H2O -> AMP + L-Glutamate + H+ + Nicotinamide adenine dinucleotide + Diphosphate in the cytosol. Nicotinate-mononucleotide adenylyltransferase (EC 6.3.5.1), encoded by WP_006744186.1.
- H2O + NMN -> Phosphate + N Ribosylnicotinamide C11H15N2O5 in the cytosol. Nicotinamide ribonucleotide phosphohydrolase (EC 3.1.3.5), encoded by WP_006743989.1 or WP_006743995.1 or WP_006743996.1 or WP_006744073.1.
- Phosphate + N Ribosylnicotinamide C11H15N2O5 <-> H+ + Nicotinamide + Alpha-D-Ribose 1-phosphate in the cytosol. Purine nucleoside phosphorylase (EC 2.4.2.1), encoded by WP_006744169.1.
- H+ + Nicotinate + Alpha-D-Ribose 1-phosphate -> Phosphate + Nicotinate D-ribonucleoside in the cytosol. Nucleotide phosphatase (EC 2.4.2.1), encoded by WP_006744169.1.
- ATP + Nicotinate D-ribonucleoside -> ADP + H+ + Nicotinate D-ribonucleotide in the cytosol. Nicotinate D-ribonucleotide synthase (ATP) (EC 2.7.1.173), encoded by WP_006743989.1 or WP_006743995.1 or WP_006743996.1.
- H2O + Nicotinate D-ribonucleotide -> Phosphate + Nicotinate D-ribonucleoside in the cytosol. 5'-nucleotidase (EC 3.1.3.5), encoded by WP_006744073.1.